Andres (Talon-Jost/SynCom): L-aspartate degradation I
Organism: an organism or community that the file does not name
7 reactions and 6 genes.

- 2-Oxoglutarate + L-Aspartate <-> L-Glutamate + Oxaloacetate in the cytosol. L-Aspartate:2-oxoglutarate aminotransferase (EC 2.6.1.1), encoded by gnl_DSMZ_unitig_0_quiver_consensus_1770582_1769404 or gnl_DSMZ_unitig_0_quiver_consensus_2192522_2191335 or gnl_DSMZ_unitig_0_quiver_consensus_2870166_2871335 or gnl_DSMZ_unitig_0_quiver_consensus_5785634_5786785. KEGG R00355; MetaNetX MNXR96079.
- 2-Oxoglutarate + L-Phenylalanine <-> L-Glutamate + Phenylpyruvate in the cytosol. L-Phenylalanine:2-oxoglutarate aminotransferase (EC 2.6.1.57), encoded by gnl_DSMZ_unitig_0_quiver_consensus_1770582_1769404 or gnl_DSMZ_unitig_0_quiver_consensus_2192522_2191335 or gnl_DSMZ_unitig_0_quiver_consensus_2870166_2871335 or gnl_DSMZ_unitig_0_quiver_consensus_5785634_5786785. MetaNetX MNXR102631.
- 2-Oxoglutarate + L-Tyrosine <-> L-Glutamate + p-hydroxyphenylpyruvate in the cytosol. L-Tyrosine:2-oxoglutarate aminotransferase (EC 2.6.1.57), encoded by gnl_DSMZ_unitig_0_quiver_consensus_1770582_1769404 or gnl_DSMZ_unitig_0_quiver_consensus_2192522_2191335 or gnl_DSMZ_unitig_0_quiver_consensus_2870166_2871335 or gnl_DSMZ_unitig_0_quiver_consensus_5785634_5786785. KEGG R00734; MetaNetX MNXR105000.
- 2-Oxoglutarate + L-Cysteine <-> L-Glutamate + Mercaptopyruvate in the cytosol. L-Cysteine:2-oxoglutarate aminotransferase (EC 2.6.1.1), encoded by gnl_DSMZ_unitig_0_quiver_consensus_1770582_1769404 or gnl_DSMZ_unitig_0_quiver_consensus_2192522_2191335 or gnl_DSMZ_unitig_0_quiver_consensus_2870166_2871335 or gnl_DSMZ_unitig_0_quiver_consensus_5785634_5786785. KEGG R00895, R00896; MetaNetX MNXR96990.
- 2-Oxoglutarate + L-Cysteate <-> L-Glutamate + 3-Sulfopyruvate in the cytosol. L-Cysteate:2-oxoglutarate aminotransferase (EC 2.6.1.1), encoded by gnl_DSMZ_unitig_0_quiver_consensus_1770582_1769404 or gnl_DSMZ_unitig_0_quiver_consensus_2192522_2191335 or gnl_DSMZ_unitig_0_quiver_consensus_2870166_2871335 or gnl_DSMZ_unitig_0_quiver_consensus_5785634_5786785. KEGG R02433; MetaNetX MNXR95161.
- 2-Oxoglutarate + 3-Sulfinoalanine <-> L-Glutamate + 3-Sulfinopyruvate in the cytosol. 3-Sulfino-L-alanine:2-oxoglutarate aminotransferase (EC 2.6.1.1), encoded by gnl_DSMZ_unitig_0_quiver_consensus_1770582_1769404 or gnl_DSMZ_unitig_0_quiver_consensus_2192522_2191335 or gnl_DSMZ_unitig_0_quiver_consensus_2870166_2871335 or gnl_DSMZ_unitig_0_quiver_consensus_5785634_5786785. KEGG R02619; MetaNetX MNXR107620.
- 2-Oxoglutarate + (2S,4R)-2-amino-4-hydroxypentanedioate <-> L-Glutamate + (2R)-2-hydroxy-4-oxopentanedioate in the cytosol. L-erythro-4-Hydroxyglutamate:2-oxoglutarate aminotransferase (EC 2.6.1.23), encoded by gnl_DSMZ_unitig_0_quiver_consensus_1770582_1769404 or gnl_DSMZ_unitig_0_quiver_consensus_2192522_2191335 or gnl_DSMZ_unitig_0_quiver_consensus_2870166_2871335 or gnl_DSMZ_unitig_0_quiver_consensus_3934321_3935082 or gnl_DSMZ_unitig_0_quiver_consensus_5348134_5348883 or gnl_DSMZ_unitig_0_quiver_consensus_5785634_5786785.

Genes: gnl_DSMZ_unitig_0_quiver_consensus_1770582_1769404, gnl_DSMZ_unitig_0_quiver_consensus_2192522_2191335, gnl_DSMZ_unitig_0_quiver_consensus_2870166_2871335, gnl_DSMZ_unitig_0_quiver_consensus_5785634_5786785, gnl_DSMZ_unitig_0_quiver_consensus_3934321_3935082, gnl_DSMZ_unitig_0_quiver_consensus_5348134_5348883